One subsystem of AGORA2 Escherichia coli 94 0618, a genome-scale metabolic model of Escherichia coli 94 0618, version 2.01: 1140 reactions (part 2 of 5).

213. Glucuronate transport in via proton symport N-(4-Hydroxyphenyl)Propanamide Glucuronide (AM5 Glucuronide), periplasmatic
   N-(4-Hydroxyphenyl)Propanamide Glucuronide (AM5 Glucuronide) [periplasm] + proton [periplasm] -> N-(4-Hydroxyphenyl)Propanamide Glucuronide (AM5 Glucuronide) [cytosol] + proton [cytosol]

214. beta-glucuronidase reaction product export N-(4-Hydroxyphenyl)Propanamide (AM5), periplasmatic
   N-(4-Hydroxyphenyl)Propanamide (AM5) [cytosol] -> N-(4-Hydroxyphenyl)Propanamide (AM5) [periplasm]

215. N-(4-Hydroxyphenyl)Propanamide (AM5) diffusion extracellular to periplasm
   N-(4-Hydroxyphenyl)Propanamide (AM5) [extracellular space] <-> N-(4-Hydroxyphenyl)Propanamide (AM5) [periplasm]

216. Desmethylnoralfentanil Glucuronide (AM6 Glucuronide) diffusion extracellular to periplasm
   Desmethylnoralfentanil Glucuronide (AM6 Glucuronide) [extracellular space] <-> Desmethylnoralfentanil Glucuronide (AM6 Glucuronide) [periplasm]

217. Glucuronate transport in via proton symport Desmethylnoralfentanil Glucuronide (AM6 Glucuronide), periplasmatic
   Desmethylnoralfentanil Glucuronide (AM6 Glucuronide) [periplasm] + proton [periplasm] -> Desmethylnoralfentanil Glucuronide (AM6 Glucuronide) [cytosol] + proton [cytosol]

218. beta-glucuronidase reaction product export Desmethylnoralfentanil (AM6), periplasmatic
   Desmethylnoralfentanil (AM6) [cytosol] -> Desmethylnoralfentanil (AM6) [periplasm]

219. Desmethylnoralfentanil (AM6) diffusion extracellular to periplasm
   Desmethylnoralfentanil (AM6) [extracellular space] <-> Desmethylnoralfentanil (AM6) [periplasm]

220. Carboxylamiodarone Glucuronide (M19) diffusion extracellular to periplasm
   Carboxylamiodarone Glucuronide (M19) [extracellular space] <-> Carboxylamiodarone Glucuronide (M19) [periplasm]

221. Glucuronate transport in via proton symport Carboxylamiodarone Glucuronide (M19), periplasmatic
   Carboxylamiodarone Glucuronide (M19) [periplasm] + proton [periplasm] -> Carboxylamiodarone Glucuronide (M19) [cytosol] + proton [cytosol]

222. beta-glucuronidase reaction product export Carboxylamiodarone (M12), periplasmatic
   Carboxylamiodarone (M12) [cytosol] -> Carboxylamiodarone (M12) [periplasm]

223. Carboxylamiodarone (M12) diffusion extracellular to periplasm
   Carboxylamiodarone (M12) [extracellular space] <-> Carboxylamiodarone (M12) [periplasm]

224. Amiodarone Glucuronide (M16) diffusion extracellular to periplasm
   Amiodarone Glucuronide (M16) [extracellular space] <-> Amiodarone Glucuronide (M16) [periplasm]

225. Glucuronate transport in via proton symport Amiodarone Glucuronide (M16), periplasmatic
   Amiodarone Glucuronide (M16) [periplasm] + proton [periplasm] -> Amiodarone Glucuronide (M16) [cytosol] + proton [cytosol]

226. beta-glucuronidase reaction product export Amiodarone, periplasmatic
   Amiodarone [cytosol] -> Amiodarone [periplasm]

227. Amiodarone diffusion extracellular to periplasm
   Amiodarone [extracellular space] <-> Amiodarone [periplasm]

228. Amantadine M6 Glucuronide diffusion extracellular to periplasm
   Amantadine M6 Glucuronide [extracellular space] <-> Amantadine M6 Glucuronide [periplasm]

229. Glucuronate transport in via proton symport Amantadine M6 Glucuronide, periplasmatic
   Amantadine M6 Glucuronide [periplasm] + proton [periplasm] -> Amantadine M6 Glucuronide [cytosol] + proton [cytosol]

230. beta-glucuronidase reaction product export Oxidation Product Of M3 M6, periplasmatic
   Oxidation Product Of M3 M6 [cytosol] -> Oxidation Product Of M3 M6 [periplasm]

231. Oxidation Product Of M3 M6 diffusion extracellular to periplasm
   Oxidation Product Of M3 M6 [extracellular space] <-> Oxidation Product Of M3 M6 [periplasm]

232. 4-Aminobenzoylglycine Glucuronide diffusion extracellular to periplasm
   4-Aminobenzoylglycine Glucuronide [extracellular space] <-> 4-Aminobenzoylglycine Glucuronide [periplasm]

233. Glucuronate transport in via proton symport 4-Aminobenzoylglycine Glucuronide, periplasmatic
   4-Aminobenzoylglycine Glucuronide [periplasm] + proton [periplasm] -> 4-Aminobenzoylglycine Glucuronide [cytosol] + proton [cytosol]

234. beta-glucuronidase reaction product export 4-Aminobenzoylglycine, periplasmatic
   4-Aminobenzoylglycine [cytosol] -> 4-Aminobenzoylglycine [periplasm]

235. 4-Aminobenzoylglycine diffusion extracellular to periplasm
   4-Aminobenzoylglycine [extracellular space] <-> 4-Aminobenzoylglycine [periplasm]

236. 7-Amino Nitrozepam diffusion extracellular to periplasm
   7-Amino Nitrozepam [extracellular space] <-> 7-Amino Nitrozepam [periplasm]

237. L-arabinose diffusion extracellular to periplasm
   L-arabinose [extracellular space] <-> L-arabinose [periplasm]

238. L-arabinose transport via ABC system, periplasmatic, EC 3.6.3.17
   L-arabinose [periplasm] + ATP [cytosol] + Water [cytosol] -> ADP [cytosol] + L-arabinose [cytosol] + proton [cytosol] + hydrogenphosphate [cytosol]

239. L-arabinose transport via proton symport, periplasmatic
   L-arabinose [periplasm] + proton [periplasm] <-> L-arabinose [cytosol] + proton [cytosol]

240. Arbutin diffusion extracellular to periplasm
   Arbutin [extracellular space] <-> Arbutin [periplasm]

241. arbutin transport via PEP:Pyr PTS, periplasmatic
   Arbutin [periplasm] + Phosphoenolpyruvate [cytosol] -> Arbutin 6-phosphate [cytosol] + Pyruvate [cytosol]

242. L-arginine diffusion extracellular to periplasm
   L-arginine [extracellular space] <-> L-arginine [periplasm]

243. Y+Lat2 Utilized Transport, periplasmatic
   L-arginine [periplasm] + Ornithine [cytosol] <-> L-arginine [cytosol] + Ornithine [periplasm]

244. ornithine transport via ABC system, periplasmatic, EC 3.6.3.21
   ATP [cytosol] + Water [cytosol] + Ornithine [periplasm] -> ADP [cytosol] + proton [cytosol] + Ornithine [cytosol] + hydrogenphosphate [cytosol]

245. putrescine/ornithine antiporter, periplasmatic
   Ornithine [cytosol] + Putrescine [periplasm] <-> Ornithine [periplasm] + Putrescine [cytosol]

246. Ornithine diffusion extracellular to periplasm
   Ornithine [extracellular space] <-> Ornithine [periplasm]

247. putrescine excretion (cytosol to extracellular), periplasmatic
   Putrescine [cytosol] -> Putrescine [periplasm]

248. Putrescine-ABC transport, periplasmatic, EC 3.6.3.31
   ATP [cytosol] + Water [cytosol] + Putrescine [periplasm] -> ADP [cytosol] + proton [cytosol] + hydrogenphosphate [cytosol] + Putrescine [cytosol]

249. putrescine transport in via proton symport, periplasmatic
   proton [periplasm] + Putrescine [periplasm] -> proton [cytosol] + Putrescine [cytosol]

250. Putrescine diffusion extracellular to periplasm
   Putrescine [extracellular space] <-> Putrescine [periplasm]

251. L-asparagine diffusion extracellular to periplasm
   L-asparagine [extracellular space] <-> L-asparagine [periplasm]

252. L-asparagine reversible transport via proton symport, periplasmatic
   L-asparagine [periplasm] + proton [periplasm] <-> L-asparagine [cytosol] + proton [cytosol]

253. arsenite diffusion extracellular to periplasm
   arsenite [extracellular space] <-> arsenite [periplasm]

254. arsenite transport via diffusion, periplasmatic
   arsenite [periplasm] <-> arsenite [cytosol]

255. arsenate diffusion extracellular to periplasm
   arsenate [extracellular space] <-> arsenate [periplasm]

256. Arsenate transport via permease, periplasmatic
   arsenate [periplasm] <-> arsenate [cytosol]

257. L-aspartate diffusion extracellular to periplasm
   L-aspartate [extracellular space] <-> L-aspartate [periplasm]

258. L-aspartate transport via ABC system, periplasmatic, EC 3.6.3.21
   L-aspartate [periplasm] + ATP [cytosol] + Water [cytosol] -> ADP [cytosol] + L-aspartate [cytosol] + proton [cytosol] + hydrogenphosphate [cytosol]

259. Aspartate transport via proton symport (2 H) irreversible, periplasmatic
   L-aspartate [periplasm] + 2 proton [periplasm] -> L-aspartate [cytosol] + 2 proton [cytosol]

260. L-asparate transport via proton symport (3 H), periplasmatic
   L-aspartate [periplasm] + 3 proton [periplasm] -> L-aspartate [cytosol] + 3 proton [cytosol]

261. beta-glucuronidase reaction product export atorvastatin-acid, periplasmatic
   atorvastatin-acid [cytosol] -> atorvastatin-acid [periplasm]

262. atorvastatin-acid diffusion extracellular to periplasm
   atorvastatin-acid [extracellular space] <-> atorvastatin-acid [periplasm]

263. atorvastatin-acyl-glucuronide / G2 diffusion extracellular to periplasm
   atorvastatin-acyl-glucuronide / G2 [extracellular space] <-> atorvastatin-acyl-glucuronide / G2 [periplasm]

264. Glucuronate transport in via proton symport atorvastatin-acyl-glucuronide / G2, periplasmatic
   atorvastatin-acyl-glucuronide / G2 [periplasm] + proton [periplasm] -> atorvastatin-acyl-glucuronide / G2 [cytosol] + proton [cytosol]

265. atorvastatin-ether-glucuronide -G1 diffusion extracellular to periplasm
   atorvastatin-ether-glucuronide -G1 [extracellular space] <-> atorvastatin-ether-glucuronide -G1 [periplasm]

266. Glucuronate transport in via proton symport atorvastatin-ether-glucuronide -G1, periplasmatic
   atorvastatin-ether-glucuronide -G1 [periplasm] + proton [periplasm] -> atorvastatin-ether-glucuronide -G1 [cytosol] + proton [cytosol]

267. atorvastatin-lactone-ether-glucuronide / G3 diffusion extracellular to periplasm
   atorvastatin-lactone-ether-glucuronide / G3 [extracellular space] <-> atorvastatin-lactone-ether-glucuronide / G3 [periplasm]

268. Glucuronate transport in via proton symport atorvastatin-lactone-ether-glucuronide / G3, periplasmatic
   atorvastatin-lactone-ether-glucuronide / G3 [periplasm] + proton [periplasm] -> atorvastatin-lactone-ether-glucuronide / G3 [cytosol] + proton [cytosol]

269. beta-glucuronidase reaction product export atorvastatin-lactone, periplasmatic
   atorvastatin-lactone [cytosol] -> atorvastatin-lactone [periplasm]

270. atorvastatin-lactone diffusion extracellular to periplasm
   atorvastatin-lactone [extracellular space] <-> atorvastatin-lactone [periplasm]

271. Bis-(P-Hydroxy-Phenyl)-Pyridyl-2-Methane Glucuronide diffusion extracellular to periplasm
   Bis-(P-Hydroxy-Phenyl)-Pyridyl-2-Methane Glucuronide [extracellular space] <-> Bis-(P-Hydroxy-Phenyl)-Pyridyl-2-Methane Glucuronide [periplasm]

272. Glucuronate transport in via proton symport Bis-(P-Hydroxy-Phenyl)-Pyridyl-2-Methane Glucuronide, periplasmatic
   Bis-(P-Hydroxy-Phenyl)-Pyridyl-2-Methane Glucuronide [periplasm] + proton [periplasm] -> Bis-(P-Hydroxy-Phenyl)-Pyridyl-2-Methane Glucuronide [cytosol] + proton [cytosol]

273. beta-glucuronidase reaction product export (Bis-(P-Hydroxyphenyl)-Pyridyl-2-Methane, periplasmatic
   (Bis-(P-Hydroxyphenyl)-Pyridyl-2-Methane [cytosol] -> (Bis-(P-Hydroxyphenyl)-Pyridyl-2-Methane [periplasm]

274. (Bis-(P-Hydroxyphenyl)-Pyridyl-2-Methane diffusion extracellular to periplasm
   (Bis-(P-Hydroxyphenyl)-Pyridyl-2-Methane [extracellular space] <-> (Bis-(P-Hydroxyphenyl)-Pyridyl-2-Methane [periplasm]

275. beta-glucuronidase reaction product export BILR 355, periplasmatic
   BILR 355 [cytosol] -> BILR 355 [periplasm]

276. BILR 355 diffusion extracellular to periplasm
   BILR 355 [extracellular space] <-> BILR 355 [periplasm]

277. BILR M10 diffusion extracellular to periplasm
   BILR M10 [extracellular space] <-> BILR M10 [periplasm]

278. Glucuronate transport in via proton symport BILR M10, periplasmatic
   BILR M10 [periplasm] + proton [periplasm] -> BILR M10 [cytosol] + proton [cytosol]

279. BILR M12 diffusion extracellular to periplasm
   BILR M12 [extracellular space] <-> BILR M12 [periplasm]

280. Glucuronate transport in via proton symport BILR M12, periplasmatic
   BILR M12 [periplasm] + proton [periplasm] -> BILR M12 [cytosol] + proton [cytosol]

281. beta-glucuronidase reaction product export BILR M14, periplasmatic
   BILR M14 [cytosol] -> BILR M14 [periplasm]

282. BILR M14 diffusion extracellular to periplasm
   BILR M14 [extracellular space] <-> BILR M14 [periplasm]

283. BILR M15 diffusion extracellular to periplasm
   BILR M15 [extracellular space] <-> BILR M15 [periplasm]

284. Glucuronate transport in via proton symport BILR M15, periplasmatic
   BILR M15 [periplasm] + proton [periplasm] -> BILR M15 [cytosol] + proton [cytosol]

285. BILR M16 diffusion extracellular to periplasm
   BILR M16 [extracellular space] <-> BILR M16 [periplasm]

286. Glucuronate transport in via proton symport BILR M16, periplasmatic
   BILR M16 [periplasm] + proton [periplasm] -> BILR M16 [cytosol] + proton [cytosol]

287. beta-glucuronidase reaction product export BILR M7, periplasmatic
   BILR M7 [cytosol] -> BILR M7 [periplasm]

288. BILR M7 diffusion extracellular to periplasm
   BILR M7 [extracellular space] <-> BILR M7 [periplasm]

289. Bosentan Glucuronide diffusion extracellular to periplasm
   Bosentan Glucuronide [extracellular space] <-> Bosentan Glucuronide [periplasm]

290. Glucuronate transport in via proton symport Bosentan Glucuronide, periplasmatic
   Bosentan Glucuronide [periplasm] + proton [periplasm] -> Bosentan Glucuronide [cytosol] + proton [cytosol]

291. beta-glucuronidase reaction product export Bosentan, periplasmatic
   Bosentan [cytosol] -> Bosentan [periplasm]

292. Bosentan diffusion extracellular to periplasm
   Bosentan [extracellular space] <-> Bosentan [periplasm]

293. Biotin diffusion extracellular to periplasm
   Biotin [extracellular space] <-> Biotin [periplasm]

294. Biotin uptake via permease (reversible), periplasmatic
   Biotin [periplasm] <-> Biotin [cytosol]

295. butanesulfonate diffusion extracellular to periplasm
   butanesulfonate [extracellular space] <-> butanesulfonate [periplasm]

296. butanesulfonate transport via ABC system, periplasmatic
   ATP [cytosol] + butanesulfonate [periplasm] + Water [cytosol] -> ADP [cytosol] + butanesulfonate [cytosol] + proton [cytosol] + hydrogenphosphate [cytosol]

297. Benzamide transport via proton symport, periplasm
   Benzamide [periplasm] + proton [periplasm] <-> Benzamide [cytosol] + proton [cytosol]

298. Benzoic Acid Glucuronide diffusion extracellular to periplasm
   Benzoic Acid Glucuronide [extracellular space] <-> Benzoic Acid Glucuronide [periplasm]

299. Glucuronate transport in via proton symport Benzoic Acid Glucuronide, periplasmatic
   Benzoic Acid Glucuronide [periplasm] + proton [periplasm] -> Benzoic Acid Glucuronide [cytosol] + proton [cytosol]

300. beta-glucuronidase reaction product export Benzoate, periplasmatic
   benzoate [cytosol] -> benzoate [periplasm]

301. benzoate diffusion extracellular to periplasm
   benzoate [extracellular space] <-> benzoate [periplasm]

302. chenodeoxycholate diffusion extracellular to periplasm
   chenodeoxycholate [extracellular space] <-> chenodeoxycholate [periplasm]

303. Bile acid transport, chenodeoxycholate, periplasmatic
   chenodeoxycholate [periplasm] + proton [periplasm] <-> chenodeoxycholate [cytosol] + proton [cytosol]

304. calcium(2+) diffusion extracellular to periplasm, EC 3.6.3.8
   calcium(2+) [extracellular space] <-> calcium(2+) [periplasm]

305. Calcium transport via proton antiport, irreversible, periplasmatic
   calcium(2+) [periplasm] + proton [cytosol] -> calcium(2+) [cytosol] + proton [periplasm]

306. S-carboxy ibuprofen glucuronide diffusion extracellular to periplasm
   S-carboxy ibuprofen glucuronide [extracellular space] <-> S-carboxy ibuprofen glucuronide [periplasm]

307. Glucuronate transport in via proton symport (in),S-carboxy ibuprofen glucuronide, periplasmatic
   S-carboxy ibuprofen glucuronide [periplasm] + proton [periplasm] -> S-carboxy ibuprofen glucuronide [cytosol] + proton [cytosol]

308. beta-glucuronidase reaction product export,S-carboxy ibuprofen, periplasmatic
   S-carboxy ibuprofen [cytosol] -> S-carboxy ibuprofen [periplasm]

309. S-carboxy ibuprofen diffusion extracellular to periplasm
   S-carboxy ibuprofen [extracellular space] <-> S-carboxy ibuprofen [periplasm]

310. Cob(I)alamin diffusion extracellular to periplasm
   Cob(I)alamin [extracellular space] <-> Cob(I)alamin [periplasm]

311. Cob(1)alamin transport via ABC system, periplasmatic, EC 3.6.3.33
   ATP [cytosol] + Cob(I)alamin [periplasm] + Water [cytosol] -> ADP [cytosol] + Cob(I)alamin [cytosol] + proton [cytosol] + hydrogenphosphate [cytosol]

312. Cobalamin secretion, periplasmatic
   Cob(I)alamin [cytosol] -> Cob(I)alamin [periplasm]

313. Cob(II)alamin diffusion extracellular to periplasm
   Cob(II)alamin [extracellular space] <-> Cob(II)alamin [periplasm]

314. Cob(II)alamin transport via ABC system, periplasmatic
   ATP [cytosol] + Cob(II)alamin [periplasm] + Water [cytosol] -> ADP [cytosol] + Cob(II)alamin [cytosol] + proton [cytosol] + hydrogenphosphate [cytosol]

315. Carbamazepine Glucuronide diffusion extracellular to periplasm
   Carbamazepine Glucuronide [extracellular space] <-> Carbamazepine Glucuronide [periplasm]

316. Glucuronate transport in via proton symport Carbamazepine Glucuronide, periplasmatic
   Carbamazepine Glucuronide [periplasm] + proton [periplasm] -> Carbamazepine Glucuronide [cytosol] + proton [cytosol]

317. beta-glucuronidase reaction product export Carbamazepine, periplasmatic
   Carbamazepine [cytosol] -> Carbamazepine [periplasm]

318. Carbamazepine diffusion extracellular to periplasm
   Carbamazepine [extracellular space] <-> Carbamazepine [periplasm]

319. cadmium transport out via ABC system, periplasmatic
   ATP [cytosol] + Cadmium [cytosol] + Water [cytosol] -> ADP [cytosol] + Cadmium [periplasm] + proton [cytosol] + hydrogenphosphate [cytosol]

320. Cadmium diffusion extracellular to periplasm
   Cadmium [extracellular space] <-> Cadmium [periplasm]

321. CD6168 Glucuronide diffusion extracellular to periplasm
   CD6168 Glucuronide [extracellular space] <-> CD6168 Glucuronide [periplasm]

322. Glucuronate transport in via proton symport CD6168 Glucuronide, periplasmatic
   CD6168 Glucuronide [periplasm] + proton [periplasm] -> CD6168 Glucuronide [cytosol] + proton [cytosol]

323. beta-glucuronidase reaction product export CD6168, periplasmatic
   CD6168 [cytosol] -> CD6168 [periplasm]

324. CD6168 diffusion extracellular to periplasm
   CD6168 [extracellular space] <-> CD6168 [periplasm]

325. L-cysteinylglycine diffusion extracellular to periplasm
   L-cysteinylglycine [extracellular space] <-> L-cysteinylglycine [periplasm]

326. L-cysteinylglycine transport via ABC system, periplasmatic
   ATP [cytosol] + L-cysteinylglycine [periplasm] + Water [cytosol] -> ADP [cytosol] + L-cysteinylglycine [cytosol] + proton [cytosol] + hydrogenphosphate [cytosol]

327. Chloramphenicol 3-Glucuronide diffusion extracellular to periplasm
   Chloramphenicol 3-Glucuronide [extracellular space] <-> Chloramphenicol 3-Glucuronide [periplasm]

328. Glucuronate transport in via proton symport Chloramphenicol 3-Glucuronide, periplasmatic
   Chloramphenicol 3-Glucuronide [periplasm] + proton [periplasm] -> Chloramphenicol 3-Glucuronide [cytosol] + proton [cytosol]

329. beta-glucuronidase reaction product export Chloramphenicol, periplasmatic
   Chloramphenicol [cytosol] -> Chloramphenicol [periplasm]

330. Chloramphenicol diffusion extracellular to periplasm
   Chloramphenicol [extracellular space] <-> Chloramphenicol [periplasm]

331. Cholate diffusion extracellular to periplasm
   Cholate [extracellular space] <-> Cholate [periplasm]

332. Bile acid transport, cholate, periplasmatic
   Cholate [periplasm] + proton [periplasm] <-> Cholate [cytosol] + proton [cytosol]

333. Choline diffusion extracellular to periplasm
   Choline [extracellular space] <-> Choline [periplasm]

334. choline transport via proton symport, reversible, periplasmatic
   Choline [periplasm] + proton [periplasm] <-> Choline [cytosol] + proton [cytosol]

335. Citrate diffusion extracellular to periplasm
   Citrate [extracellular space] <-> Citrate [periplasm]

336. Citrate transport via succinate antiport, periplasmatic
   Citrate [periplasm] + Succinate [cytosol] <-> Citrate [cytosol] + Succinate [periplasm]

337. succinate transport via proton symport (2 H), periplasmatic
   2 proton [periplasm] + Succinate [periplasm] -> 2 proton [cytosol] + Succinate [cytosol]

338. Succinate transport via diffusion, periplasmatic
   Succinate [cytosol] <-> Succinate [periplasm]

339. Succintate transport via proton symport (3 H), periplasmatic
   3 proton [periplasm] + Succinate [periplasm] -> 3 proton [cytosol] + Succinate [cytosol]

340. Succinate diffusion extracellular to periplasm
   Succinate [extracellular space] <-> Succinate [periplasm]

341. Carboxycelecoxib Glucuronide diffusion extracellular to periplasm
   Carboxycelecoxib Glucuronide [extracellular space] <-> Carboxycelecoxib Glucuronide [periplasm]

342. Glucuronate transport in via proton symport Carboxycelecoxib Glucuronide, periplasmatic
   Carboxycelecoxib Glucuronide [periplasm] + proton [periplasm] -> Carboxycelecoxib Glucuronide [cytosol] + proton [cytosol]

343. beta-glucuronidase reaction product export Carboxycelecoxib, periplasmatic
   Carboxycelecoxib [cytosol] -> Carboxycelecoxib [periplasm]

344. Carboxycelecoxib diffusion extracellular to periplasm
   Carboxycelecoxib [extracellular space] <-> Carboxycelecoxib [periplasm]

345. Celecoxib Glucuronide diffusion extracellular to periplasm
   Celecoxib Glucuronide [extracellular space] <-> Celecoxib Glucuronide [periplasm]

346. Glucuronate transport in via proton symport Celecoxib Glucuronide, periplasmatic
   Celecoxib Glucuronide [periplasm] + proton [periplasm] -> Celecoxib Glucuronide [cytosol] + proton [cytosol]

347. beta-glucuronidase reaction product export Celecoxib, periplasmatic
   Celecoxib [cytosol] -> Celecoxib [periplasm]

348. Celecoxib diffusion extracellular to periplasm
   Celecoxib [extracellular space] <-> Celecoxib [periplasm]

349. beta-glucuronidase reaction product export Clopidogrel Carboxylic Acid, periplasmatic
   Clopidogrel Carboxylic Acid [cytosol] -> Clopidogrel Carboxylic Acid [periplasm]

350. Clopidogrel Carboxylic Acid diffusion extracellular to periplasm
   Clopidogrel Carboxylic Acid [extracellular space] <-> Clopidogrel Carboxylic Acid [periplasm]

351. Clopidogrel Acyl-Beta-D-Glucuronide diffusion extracellular to periplasm
   Clopidogrel Acyl-Beta-D-Glucuronide [extracellular space] <-> Clopidogrel Acyl-Beta-D-Glucuronide [periplasm]

352. Glucuronate transport in via proton symport Clopidogrel Acyl-Beta-D-Glucuronide, periplasmatic
   Clopidogrel Acyl-Beta-D-Glucuronide [periplasm] + proton [periplasm] -> Clopidogrel Acyl-Beta-D-Glucuronide [cytosol] + proton [cytosol]

353. Chloride diffusion extracellular to periplasm
   Chloride [extracellular space] <-> Chloride [periplasm]

354. Major Facilitator(MFS) TCDB:2.A.1.14.6, periplasmatic
   Chloride [periplasm] <-> Chloride [cytosol]

355. carbon dioxide diffusion extracellular to periplasm
   Carbon dioxide [extracellular space] <-> Carbon dioxide [periplasm]

356. CO2 Transporter via Diffusion, periplasmatic
   Carbon dioxide [periplasm] <-> Carbon dioxide [cytosol]

357. Co2+ diffusion extracellular to periplasm
   Co2+ [extracellular space] <-> Co2+ [periplasm]

358. cobalt transport in/out via permease (no H+), periplasmatic
   Co2+ [cytosol] <-> Co2+ [periplasm]

359. L-Carnitine diffusion extracellular to periplasm
   L-Carnitine [extracellular space] <-> L-Carnitine [periplasm]

360. Carnitine/butyrobetaine antiporter, periplasmatic
   L-Carnitine [periplasm] + gamma-butyrobetaine [cytosol] <-> L-Carnitine [cytosol] + gamma-butyrobetaine [periplasm]

361. gamma-butyrobetaine diffusion extracellular to periplasm
   gamma-butyrobetaine [extracellular space] <-> gamma-butyrobetaine [periplasm]

362. beta-glucuronidase reaction product export cerivastatin-M1, periplasmatic
   cerivastatin-M1 [cytosol] -> cerivastatin-M1 [periplasm]

363. cerivastatin-M1 diffusion extracellular to periplasm
   cerivastatin-M1 [extracellular space] <-> cerivastatin-M1 [periplasm]

364. beta-glucuronidase reaction product export cerivastatin-M23, periplasmatic
   cerivastatin-M23 [cytosol] -> cerivastatin-M23 [periplasm]

365. cerivastatin-M23 diffusion extracellular to periplasm
   cerivastatin-M23 [extracellular space] <-> cerivastatin-M23 [periplasm]

366. cytosine diffusion extracellular to periplasm
   cytosine [extracellular space] <-> cytosine [periplasm]

367. cytosine transport in via proton symport, periplasmatic
   cytosine [periplasm] + proton [periplasm] -> cytosine [cytosol] + proton [cytosol]

368. crotonobetaine diffusion extracellular to periplasm
   crotonobetaine [extracellular space] <-> crotonobetaine [periplasm]

369. Crotonobetaine transport, periplasmatic
   crotonobetaine [cytosol] -> crotonobetaine [periplasm]

370. Cu2+ diffusion extracellular to periplasm
   Cu2+ [extracellular space] <-> Cu2+ [periplasm]

371. Copper transport via ABC system, periplasmatic
   ATP [cytosol] + Cu2+ [periplasm] + Water [cytosol] -> ADP [cytosol] + Cu2+ [cytosol] + proton [cytosol] + hydrogenphosphate [cytosol]

372. Copper export via ATPase, periplasmatic
   ATP [cytosol] + Cu2+ [cytosol] + Water [cytosol] -> ADP [cytosol] + Cu2+ [periplasm] + proton [cytosol] + hydrogenphosphate [cytosol]

373. cerivastatin-M1-glucuronide diffusion extracellular to periplasm
   cerivastatin-M1-glucuronide [extracellular space] <-> cerivastatin-M1-glucuronide [periplasm]

374. Glucuronate transport in via proton symport cerivastatin-M1-glucuronide, periplasmatic
   cerivastatin-M1-glucuronide [periplasm] + proton [periplasm] -> cerivastatin-M1-glucuronide [cytosol] + proton [cytosol]

375. cerivastatin-M23-glucuronide diffusion extracellular to periplasm
   cerivastatin-M23-glucuronide [extracellular space] <-> cerivastatin-M23-glucuronide [periplasm]

376. Glucuronate transport in via proton symport cerivastatin-M23-glucuronide, periplasmatic
   cerivastatin-M23-glucuronide [periplasm] + proton [periplasm] -> cerivastatin-M23-glucuronide [cytosol] + proton [cytosol]

377. Cyanate diffusion extracellular to periplasm
   Cyanate [extracellular space] <-> Cyanate [periplasm]

378. Cyanate transport via proton symport, periplasmatic
   Cyanate [periplasm] + proton [periplasm] -> Cyanate [cytosol] + proton [cytosol]

379. Cytidine diffusion extracellular to periplasm
   Cytidine [extracellular space] <-> Cytidine [periplasm]

380. cytidine transport in via proton symport, periplasmatic
   Cytidine [periplasm] + proton [periplasm] -> Cytidine [cytosol] + proton [cytosol]

381. Cytidine Transport in via Sodium Symport, periplasmatic
   Cytidine [periplasm] + Sodium [periplasm] -> Cytidine [cytosol] + Sodium [cytosol]

382. Clonazepam diffusion extracellular to periplasm
   Clonazepam [extracellular space] <-> Clonazepam [periplasm]

383. Deaminated Amiodarone Glucuronide (M14) diffusion extracellular to periplasm
   Deaminated Amiodarone Glucuronide (M14) [extracellular space] <-> Deaminated Amiodarone Glucuronide (M14) [periplasm]

384. Glucuronate transport in via proton symport Deaminated Amiodarone Glucuronide (M14), periplasmatic
   Deaminated Amiodarone Glucuronide (M14) [periplasm] + proton [periplasm] -> Deaminated Amiodarone Glucuronide (M14) [cytosol] + proton [cytosol]

385. beta-glucuronidase reaction product export Deaminated Amiodarone (M5), periplasmatic
   Deaminated Amiodarone (M5) [cytosol] -> Deaminated Amiodarone (M5) [periplasm]

386. Deaminated Amiodarone (M5) diffusion extracellular to periplasm
   Deaminated Amiodarone (M5) [extracellular space] <-> Deaminated Amiodarone (M5) [periplasm]

387. 2-deoxyadenosine diffusion extracellular to periplasm
   2-deoxyadenosine [extracellular space] <-> 2-deoxyadenosine [periplasm]

388. deoxyadenosine transport in via proton symport reversible, periplasmatic
   2-deoxyadenosine [periplasm] + proton [periplasm] <-> 2-deoxyadenosine [cytosol] + proton [cytosol]

389. Diclofenac Acyl Glucuronide diffusion extracellular to periplasm
   Diclofenac Acyl Glucuronide [extracellular space] <-> Diclofenac Acyl Glucuronide [periplasm]

390. Glucuronate transport in via proton symport Diclofenac Acyl Glucuronide, periplasmatic
   Diclofenac Acyl Glucuronide [periplasm] + proton [periplasm] -> Diclofenac Acyl Glucuronide [cytosol] + proton [cytosol]

391. beta-glucuronidase reaction product export Diclofenac, periplasmatic
   Diclofenac [cytosol] -> Diclofenac [periplasm]

392. Diclofenac diffusion extracellular to periplasm
   Diclofenac [extracellular space] <-> Diclofenac [periplasm]

393. deoxycholic acid diffusion extracellular to periplasm
   deoxycholic acid [extracellular space] <-> deoxycholic acid [periplasm]

394. Deoxycytidine diffusion extracellular to periplasm
   Deoxycytidine [extracellular space] <-> Deoxycytidine [periplasm]

395. deoxycytidine transport in via proton symport reversible, periplasmatic
   Deoxycytidine [periplasm] + proton [periplasm] <-> Deoxycytidine [cytosol] + proton [cytosol]

396. Di-N-Desethylamiodarone Glucuronide Conjugate (DDEA_Glc)  diffusion extracellular to periplasm
   Di-N-Desethylamiodarone Glucuronide Conjugate (DDEA_Glc) [extracellular space] <-> Di-N-Desethylamiodarone Glucuronide Conjugate (DDEA_Glc) [periplasm]

397. Glucuronate transport in via proton symport Di-N-Desethylamiodarone Glucuronide Conjugate (DDEA_Glc), periplasmatic
   Di-N-Desethylamiodarone Glucuronide Conjugate (DDEA_Glc) [periplasm] + proton [periplasm] -> Di-N-Desethylamiodarone Glucuronide Conjugate (DDEA_Glc) [cytosol] + proton [cytosol]

398. beta-glucuronidase reaction product export Di-N-Desethylamiodarone (DDEA), periplasmatic
   Di-N-Desethylamiodarone (DDEA) [cytosol] -> Di-N-Desethylamiodarone (DDEA) [periplasm]

399. Di-N-Desethylamiodarone (DDEA)  diffusion extracellular to periplasm
   Di-N-Desethylamiodarone (DDEA) [extracellular space] <-> Di-N-Desethylamiodarone (DDEA) [periplasm]

400. Desmethylastemozole Glucuronide diffusion extracellular to periplasm
   Desmethylastemozole Glucuronide [extracellular space] <-> Desmethylastemozole Glucuronide [periplasm]

401. Glucuronate transport in via proton symport Desmethylastemozole Glucuronide, periplasmatic
   Desmethylastemozole Glucuronide [periplasm] + proton [periplasm] -> Desmethylastemozole Glucuronide [cytosol] + proton [cytosol]

402. beta-glucuronidase reaction product export Desmethylastemizole, periplasmatic
   Desmethylastemizole [cytosol] -> Desmethylastemizole [periplasm]

403. Desmethylastemizole diffusion extracellular to periplasm
   Desmethylastemizole [extracellular space] <-> Desmethylastemizole [periplasm]

404. Gemcitabine diffusion extracellular to periplasm
   Gemcitabine [extracellular space] <-> Gemcitabine [periplasm]

405. Cytidine Deaminase (Gemcitabine), periplasmatic
   Gemcitabine + Water + proton -> 2,2-Difluorodeoxyuridine + Ammonium  (periplasm)

406. 2,2-Difluorodeoxyuridine diffusion extracellular to periplasm
   2,2-Difluorodeoxyuridine [extracellular space] <-> 2,2-Difluorodeoxyuridine [periplasm]

407. glycochenodeoxycholate diffusion extracellular to periplasm
   glycochenodeoxycholate [extracellular space] <-> glycochenodeoxycholate [periplasm]

408. Deoxyguanosine diffusion extracellular to periplasm
   Deoxyguanosine [extracellular space] <-> Deoxyguanosine [periplasm]

409. deoxyguanosine transport in via proton symport, periplasmatic
   Deoxyguanosine [periplasm] + proton [periplasm] -> Deoxyguanosine [cytosol] + proton [cytosol]

410. 2,3-dihydroxicinnamic acid diffusion extracellular to periplasm
   2,3-dihydroxicinnamic acid [extracellular space] <-> 2,3-dihydroxicinnamic acid [periplasm]

411. 2,3-dihydroxicinnamic acid transport in via proton symport reversible, periplasmatic
   2,3-dihydroxicinnamic acid [periplasm] + proton [periplasm] <-> 2,3-dihydroxicinnamic acid [cytosol] + proton [cytosol]

412. 3-(2,3-Dihydroxyphenyl)propanoate diffusion extracellular to periplasm
   3-(2,3-Dihydroxyphenyl)propanoate [extracellular space] <-> 3-(2,3-Dihydroxyphenyl)propanoate [periplasm]

413. 3-(2,3-Dihydroxyphenyl)propanoate transport in via proton symport reversible, periplasmatic
   3-(2,3-Dihydroxyphenyl)propanoate [periplasm] + proton [periplasm] <-> 3-(2,3-Dihydroxyphenyl)propanoate [cytosol] + proton [cytosol]

414. Digoxin 16-Glucuronide diffusion extracellular to periplasm
   Digoxin 16-Glucuronide [extracellular space] <-> Digoxin 16-Glucuronide [periplasm]

415. Glucuronate transport in via proton symport Digoxin 16-Glucuronide, periplasmatic
   Digoxin 16-Glucuronide [periplasm] + proton [periplasm] -> Digoxin 16-Glucuronide [cytosol] + proton [cytosol]

416. beta-glucuronidase reaction product export Digoxin, periplasmatic
   Digoxin [cytosol] -> Digoxin [periplasm]

417. Digoxin diffusion extracellular to periplasm
   Digoxin [extracellular space] <-> Digoxin [periplasm]

418. Deoxyinosine diffusion extracellular to periplasm
   Deoxyinosine [extracellular space] <-> Deoxyinosine [periplasm]

419. deoxyinosine transport in via proton symport, periplasmatic
   Deoxyinosine [periplasm] + proton [periplasm] -> Deoxyinosine [cytosol] + proton [cytosol]

420. Deleobuvir Glucuronide diffusion extracellular to periplasm
   Deleobuvir Glucuronide [extracellular space] <-> Deleobuvir Glucuronide [periplasm]

421. Glucuronate transport in via proton symport Deleobuvir Glucuronide, periplasmatic
   Deleobuvir Glucuronide [periplasm] + proton [periplasm] -> Deleobuvir Glucuronide [cytosol] + proton [cytosol]

422. beta-glucuronidase reaction product export Deleobuvir, periplasmatic
   Deleobuvir [cytosol] -> Deleobuvir [periplasm]

423. Deleobuvir diffusion extracellular to periplasm
   Deleobuvir [extracellular space] <-> Deleobuvir [periplasm]

424. Dimethylamine diffusion extracellular to periplasm
   Dimethylamine [extracellular space] <-> Dimethylamine [periplasm]

425. Dimethylamine transport via proton symport, reversible, periplasmatic
   Dimethylamine [periplasm] + proton [periplasm] <-> Dimethylamine [cytosol] + proton [cytosol]

426. Dimethyl sulfoxide diffusion extracellular to periplasm
   Dimethyl sulfoxide [extracellular space] <-> Dimethyl sulfoxide [periplasm]

427. Dimethyl sulfide diffusion extracellular to periplasm
   Dimethyl sulfide [extracellular space] <-> Dimethyl sulfide [periplasm]

428. beta-glucuronidase reaction product export 5-O-Desmethyl Donepezil, periplasmatic
   5-O-Desmethyl Donepezil [cytosol] -> 5-O-Desmethyl Donepezil [periplasm]

429. 5-O-Desmethyl Donepezil diffusion extracellular to periplasm
   5-O-Desmethyl Donepezil [extracellular space] <-> 5-O-Desmethyl Donepezil [periplasm]

430. beta-glucuronidase reaction product export 6-O-Desmethyldonepezil, periplasmatic
   6-O-Desmethyldonepezil [cytosol] -> 6-O-Desmethyldonepezil [periplasm]

431. 6-O-Desmethyldonepezil diffusion extracellular to periplasm
   6-O-Desmethyldonepezil [extracellular space] <-> 6-O-Desmethyldonepezil [periplasm]

432. Donepezil Metabolite M11 diffusion extracellular to periplasm
   Donepezil Metabolite M11 [extracellular space] <-> Donepezil Metabolite M11 [periplasm]

433. Glucuronate transport in via proton symport Donepezil Metabolite M11, periplasmatic
   Donepezil Metabolite M11 [periplasm] + proton [periplasm] -> Donepezil Metabolite M11 [cytosol] + proton [cytosol]

434. Donepezil Metabolite M12 diffusion extracellular to periplasm
   Donepezil Metabolite M12 [extracellular space] <-> Donepezil Metabolite M12 [periplasm]

435. Glucuronate transport in via proton symport Donepezil Metabolite M12, periplasmatic
   Donepezil Metabolite M12 [periplasm] + proton [periplasm] -> Donepezil Metabolite M12 [cytosol] + proton [cytosol]

436. Donepezil Metabolite M13 diffusion extracellular to periplasm
   Donepezil Metabolite M13 [extracellular space] <-> Donepezil Metabolite M13 [periplasm]

437. Glucuronate transport in via proton symport Donepezil Metabolite M13, periplasmatic
   Donepezil Metabolite M13 [periplasm] + proton [periplasm] -> Donepezil Metabolite M13 [cytosol] + proton [cytosol]

438. Donepezil Metabolite M14 diffusion extracellular to periplasm
   Donepezil Metabolite M14 [extracellular space] <-> Donepezil Metabolite M14 [periplasm]

439. Glucuronate transport in via proton symport Donepezil Metabolite M14, periplasmatic
   Donepezil Metabolite M14 [periplasm] + proton [periplasm] -> Donepezil Metabolite M14 [cytosol] + proton [cytosol]

440. beta-glucuronidase reaction product export Donepezil Metabolite M9, periplasmatic
   Donepezil Metabolite M9 [cytosol] -> Donepezil Metabolite M9 [periplasm]

441. Donepezil Metabolite M9 diffusion extracellular to periplasm
   Donepezil Metabolite M9 [extracellular space] <-> Donepezil Metabolite M9 [periplasm]

442. Etravarine Dihydroxylated Glucuronide diffusion extracellular to periplasm
   Etravarine Dihydroxylated Glucuronide [extracellular space] <-> Etravarine Dihydroxylated Glucuronide [periplasm]

443. Glucuronate transport in via proton symport Etravarine Dihydroxylated Glucuronide, periplasmatic
   Etravarine Dihydroxylated Glucuronide [periplasm] + proton [periplasm] -> Etravarine Dihydroxylated Glucuronide [cytosol] + proton [cytosol]

444. beta-glucuronidase reaction product export Etravarine Dihydroxylated (M4  M5  M6), periplasmatic
   Etravarine Dihydroxylated (M4, M5, M6) [cytosol] -> Etravarine Dihydroxylated (M4, M5, M6) [periplasm]

445. Etravarine Dihydroxylated (M4, M5, M6) diffusion extracellular to periplasm
   Etravarine Dihydroxylated (M4, M5, M6) [extracellular space] <-> Etravarine Dihydroxylated (M4, M5, M6) [periplasm]

446. Dihydroxyvoriconazole Glucuronide diffusion extracellular to periplasm
   Dihydroxyvoriconazole Glucuronide [extracellular space] <-> Dihydroxyvoriconazole Glucuronide [periplasm]

447. Glucuronate transport in via proton symport Dihydroxyvoriconazole Glucuronide, periplasmatic
   Dihydroxyvoriconazole Glucuronide [periplasm] + proton [periplasm] -> Dihydroxyvoriconazole Glucuronide [cytosol] + proton [cytosol]

448. beta-glucuronidase reaction product export Dihydroxyvoriconazole, periplasmatic
   Dihydroxyvoriconazole [cytosol] -> Dihydroxyvoriconazole [periplasm]

Subsystem: Transport, periplasmatic